1898206.0 (lanl/friendlyNets): Glycerolipid metabolism
Organism: Spirochaetaceae bacterium
4 reactions and 18 genes.
The model file names no subsystems; reactions are grouped by the subsystem or pathway that their identifiers have in BiGG, VMH, KEGG or MetaCyc, so a group may be only a fragment of its pathway.

reaction | equation | compartment | EC | gene rule | PMID
ATP:glycerol 3-phosphotransferase | ATP + Glycerol -> ADP + H+ + Glycerol-3-phosphate | cytosol | 2.7.1.30 | UCF97407.1 or UCF98468.1 | -
Glycerol:NAD+ oxidoreductase | NAD + Glycerol <-> NADH + H+ + D-Glyceraldehyde | cytosol | 1.1.1.-, 1.1.1.1, 1.1.1.21 | UCF97761.1 or UCF97039.1 or UCF96398.1 or UCF98296.1 or UCF99608.1 or UCF95785.1 or UCF99552.1 or UCF99321.1 or UCF97544.1 or UCF97205.1 or UCF96798.1 or UCF98478.1 or UCF97804.1 or UCF98947.1 | -
D-Glyceraldehyde:NAD+ oxidoreductase | H2O + NAD + D-Glyceraldehyde -> NADH + 2 H+ + Glycerate | cytosol | 1.2.1.3 | - | -
ATP:glycerone phosphotransferase | ATP + Glycerone -> ADP + H+ + Glycerone-phosphate | cytosol | 2.7.1.29 | UCF97066.1 or UCG00235.1 | -

Genes: UCF97407.1, UCF98468.1, UCF97761.1, UCF97039.1, UCF96398.1, UCF98296.1, UCF99608.1, UCF95785.1, UCF99552.1, UCF99321.1, UCF97544.1, UCF97205.1, UCF96798.1, UCF98478.1, UCF97804.1, UCF98947.1, UCF97066.1, UCG00235.1